genome-scale metabolic model for Pseudomonas aeruginosa PAO1 (medeirosfilho1/Integration-paeruginosa): Pyruvate metabolism
Organism: Pseudomonas aeruginosa PAO1
25 reactions and 57 genes.

1. Acetyl phosphate phosphohydrolase (rxn00227), EC 3.6.1.7
   H2O + Acetylphosphate → Phosphate + Acetate + 2 H+  (cytosol)
   Genes: PA0954
   Note: PROTEIN_ASSOCIATION: PA0954
PROTEIN_CLASS: 3.6.1.7
SOURCE: Opt208964
DGR: -1.46
DGR_ERROR: 0.9
KEGG: R00317
METACYC: null
BIGG: ACYP_2
IMO1056: null
KEGG_PATHWAY: Pyruvate metabolism
METACYC_PATHWAY: null
MODELSEED_PATHWAY: Scenario:Pyruvate metabolism II/ acetyl-CoA, acetogenesis from pyruvate/Acetate to AcetylCoA;Scenario:Pyruvate metabolism II/ acetyl-CoA, acetogenesis from pyruvate/Pyruvate to AcetylCoA;Scenario:Pyruvate metabolism II/ acetyl-CoA, acetogenesis from pyruvate/Acetaldehyde to AcetylCoA
REFERENCES: null

2. Acetate:CoA ligase (AMP-forming) (rxn00175), EC 6.2.1.1
   ATP + CoA + Acetate + H+ → PPi + AMP + Acetyl-CoA  (cytosol)
   Genes: (acsA [PA0887]) or (PA2555) or (PA3568) or (acsB [PA4733])
   Note: PROTEIN_ASSOCIATION: PA3568 or AcsA or AcsB or PA2555
PROTEIN_CLASS: 6.2.1.1
SOURCE: iMO1056|Opt208964
DGR: -20.01
DGR_ERROR: 1.33
KEGG: R00235
METACYC: ACETATE--COA-LIGASE-RXN.c
BIGG: ACS|ACS1|ACSr
IMO1056: ACS
KEGG_PATHWAY: Glycolysis / Gluconeogenesis|Methane metabolism|Carbon fixation pathways in prokaryotes
METACYC_PATHWAY: ACETATEUTIL-PWY|Alcohol-Degradation|Amino-Acid-Degradation|CARBOXYLATES-DEG|Degradation|Ethanol-Degradation|GLUDEG-II-PWY|GLUTAMATE-DEG|PWY-6672|PWY0-1313|PWY66-161|PWY66-162|PWY66-21|SECONDARY-METABOLITE-DEGRADATION|TERPENOID-DEG
MODELSEED_PATHWAY: Scenario:Pyruvate m

3. L-Malate glyoxylate-lyase (CoA-acetylating) (rxn00330), EC 2.3.3.9, 4.1.3.2
   H2O + Acetyl-CoA + Glyoxalate → CoA + H+ + L-Malate  (cytosol)
   Genes: glcB [PA0482]
   Note: PROTEIN_ASSOCIATION: GlcB
PROTEIN_CLASS: 2.3.3.9
SOURCE: iMO1056|Opt208964
DGR: 8.97
DGR_ERROR: 1.26
KEGG: R00472
METACYC: MALSYN-RXN.c
BIGG: DAL7|MALS|MLS1
IMO1056: MALS
KEGG_PATHWAY: Pyruvate metabolism|Glyoxylate and dicarboxylate metabolism
METACYC_PATHWAY: Alcohol-Degradation|CARBOXYLATES-DEG|Degradation|Energy-Metabolism|GLYCOL-GLYOXDEG-PWY|GLYCOLYSIS-TCA-GLYOX-BYPASS|GLYCOLYSIS-VARIANTS|GLYOXDEG-PWY|GLYOXYLATE-BYPASS|Glycolate-Degradation|P105-PWY|PWY-561|PWY-6728|PWY-6969|TCA-GLYOX-BYPASS|TCA-VARIANTS
MODELSEED_PATHWAY: Scenario:Glyoxylate bypass/AcetylCoA and Glyoxylate to Oxaloacetat

4. (S)-Malate:NADP+ oxidoreductase(oxaloacetate-decarboxylating) (rxn00161), EC 1.1.1.40
   NADP + L-Malate → NADPH + CO2 + Pyruvate  (cytosol)
   Genes: PA5046
   Note: PROTEIN_ASSOCIATION: PA5046
PROTEIN_CLASS: 1.1.1.40
SOURCE: iMO1056|Opt208964
DGR: 1.32
DGR_ERROR: 1.22
KEGG: R00216
METACYC: MALIC-NADP-RXN.c
BIGG: ME2
IMO1056: ME2
KEGG_PATHWAY: Pyruvate metabolism|Carbon fixation in photosynthetic organisms
METACYC_PATHWAY: Biosynthesis|CARBO-BIOSYNTHESIS|Carbohydrates-Biosynthesis|Energy-Metabolism|GLUCONEO-PWY|Gluconeogenesis|PWY-241|Photosynthesis
MODELSEED_PATHWAY: Scenario:Pyruvate metabolism I/ anaplerotic reactions, PEP/Phosphoenolpyruvate to Oxaloacetate;Scenario:Pyruvate metabolism I/ anaplerotic reactions, PEP/Malate to Pyruvate;Scenario:Pyruvate 

5. ATP:pyruvate,water phosphotransferase (rxn00147), EC 2.7.9.2
   H2O + ATP + Pyruvate → Phosphate + AMP + Phosphoenolpyruvate + H+  (cytosol)
   Genes: ppsA [PA1770]
   Note: PROTEIN_ASSOCIATION: PpsA
PROTEIN_CLASS: 2.7.9.2
SOURCE: iMO1056|Opt208964
DGR: -21.27
DGR_ERROR: 0.99
KEGG: R00199
METACYC: PEPSYNTH-RXN.c
BIGG: PPS
IMO1056: PPS
KEGG_PATHWAY: Pyruvate metabolism|Methane metabolism|Carbon fixation pathways in prokaryotes
METACYC_PATHWAY: ANAEROFRUCAT-PWY|Autotrophic-CO2-Fixation|Biosynthesis|C1-COMPOUNDS|CARBO-BIOSYNTHESIS|CARBOXYLATES-DEG|CO2-Fixation|Carbohydrates-Biosynthesis|Carbohydrates-Degradation|Degradation|Energy-Metabolism|Fermentation|GLUCONEO-PWY|GLYCOLYSIS|GLYCOLYSIS-E-D|GLYCOLYSIS-TCA-GLYOX-BYPASS|GLYCOLYSIS-VARIANTS|Gluconeogenesis|P23-PWY|P44

6. Orthophosphate:oxaloacetate carboxyl-lyase (phosphorylating) (rxn00251), EC 4.1.1.31
   H2O + CO2 + Phosphoenolpyruvate → Phosphate + Oxaloacetate + 2 H+  (cytosol)
   Genes: ppc [PA3687]
   Note: PROTEIN_ASSOCIATION: Ppc
PROTEIN_CLASS: 4.1.1.31
SOURCE: iMO1056|Opt208964
DGR: -3
DGR_ERROR: 1.08
KEGG: R00345
METACYC: null
BIGG: PPC
IMO1056: PPC
KEGG_PATHWAY: Pyruvate metabolism|Methane metabolism|Carbon fixation in photosynthetic organisms|Carbon fixation pathways in prokaryotes
METACYC_PATHWAY: null
MODELSEED_PATHWAY: Scenario:Pyruvate metabolism I/ anaplerotic reactions, PEP/Malate to Pyruvate;Scenario:Fermentations/ Mixed acid/Pyruvate to Ethanol and Formate;Scenario:Pyruvate metabolism I/ anaplerotic reactions, PEP/Oxaloacetate to Pyruvate;Scenario:Pyruvate metabolism I/ anaplerotic 

7. Oxaloacetate carboxy-lyase (rxn00162), EC 1.1.1.38, 1.1.1.40, 4.1.1.112
   Oxaloacetate + H+ → CO2 + Pyruvate  (cytosol)
   Genes: PA4872
   Note: PROTEIN_ASSOCIATION: PA4872
PROTEIN_CLASS: 4.1.1.3
SOURCE: iMO1056
DGR: -4.9
DGR_ERROR: 0.53
KEGG: R00217
METACYC: OXALODECARB-RXN.c
BIGG: OAADC|OXDE
IMO1056: OXDE
KEGG_PATHWAY: Pyruvate metabolism
METACYC_PATHWAY: AROMATIC-COMPOUNDS-DEGRADATION|Degradation|METHYLGALLATE-DEGRADATION-PWY|P184-PWY|PWY-6338|PWY-6339|Protocatechuate-Degradation
MODELSEED_PATHWAY: Scenario:Pyruvate metabolism I/ anaplerotic reactions, PEP/Phosphoenolpyruvate to Oxaloacetate;Scenario:Pyruvate metabolism I/ anaplerotic reactions, PEP/Malate to Pyruvate;Scenario:Pyruvate metabolism I/ anaplerotic reactions, PEP/Pyruva

8. pyruvate:NAD+ 2-oxidoreductase (CoA-acetylating) (rxn00154), EC 1.2.1.-, 1.2.1.M10, 1.2.4.1
   NAD + CoA + Pyruvate → NADH + CO2 + Acetyl-CoA  (cytosol)
   Genes: (lpdG [PA1587] and PA3415 and aceE [PA5015]) or (lpdG [PA1587] and PA4152 and aceE [PA5015]) or (lpdG [PA1587] and aceE [PA5015] and aceF [PA5016]) or (lpdV [PA2250] and PA3415 and aceE [PA5015]) or (lpdV [PA2250] and PA4152 and aceE [PA5015]) or (lpdV [PA2250] and aceE [PA5015] and aceF [PA5016]) or (PA3415 and lpd3 [PA4829] and aceE [PA5015]) or (PA4152 and lpd3 [PA4829] and aceE [PA5015]) or (lpd3 [PA4829] and aceE [PA5015] and aceF [PA5016]) or (lpdG [PA1587] and PA3415 and PA3416 and PA3417) or (lpdG [PA1587] and PA3415 and PA3416 and PA4150) or (lpdG [PA1587] and PA3415 and PA3417 and acoB [PA4151]) or (lpdG [PA1587] and PA3415 and PA4150 and acoB [PA4151]) or (lpdG [PA1587] and PA3416 and PA3417 and PA4152) or (lpdG [PA1587] and PA3416 and PA3417 and aceF [PA5016]) or (lpdG [PA1587] and PA3416 and PA4150 and PA4152) or (lpdG [PA1587] and PA3416 and PA4150 and aceF [PA5016]) or (lpdG [PA1587] and PA3417 and acoB [PA4151] and PA4152) or (lpdG [PA1587] and PA3417 and acoB [PA4151] and aceF [PA5016]) or (lpdG [PA1587] and PA4150 and acoB [PA4151] and PA4152) or (lpdG [PA1587] and PA4150 and acoB [PA4151] and aceF [PA5016]) or (lpdV [PA2250] and PA3415 and PA3416 and PA3417) or (lpdV [PA2250] and PA3415 and PA3416 and PA4150) or (lpdV [PA2250] and PA3415 and PA3417 and acoB [PA4151]) or (lpdV [PA2250] and PA3415 and PA4150 and acoB [PA4151]) or (lpdV [PA2250] and PA3416 and PA3417 and PA4152) or (lpdV [PA2250] and PA3416 and PA3417 and aceF [PA5016]) or (lpdV [PA2250] and PA3416 and PA4150 and PA4152) or (lpdV [PA2250] and PA3416 and PA4150 and aceF [PA5016]) or (lpdV [PA2250] and PA3417 and acoB [PA4151] and PA4152) or (lpdV [PA2250] and PA3417 and acoB [PA4151] and aceF [PA5016]) or (lpdV [PA2250] and PA4150 and acoB [PA4151] and PA4152) or (lpdV [PA2250] and PA4150 and acoB [PA4151] and aceF [PA5016]) or (PA3415 and PA3416 and PA3417 and lpd3 [PA4829]) or (PA3415 and PA3416 and PA4150 and lpd3 [PA4829]) or (PA3415 and PA3417 and acoB [PA4151] and lpd3 [PA4829]) or (PA3415 and PA4150 and acoB [PA4151] and lpd3 [PA4829]) or (PA3416 and PA3417 and PA4152 and lpd3 [PA4829]) or (PA3416 and PA3417 and lpd3 [PA4829] and aceF [PA5016]) or (PA3416 and PA4150 and PA4152 and lpd3 [PA4829]) or (PA3416 and PA4150 and lpd3 [PA4829] and aceF [PA5016]) or (PA3417 and acoB [PA4151] and PA4152 and lpd3 [PA4829]) or (PA3417 and acoB [PA4151] and lpd3 [PA4829] and aceF [PA5016]) or (PA4150 and acoB [PA4151] and PA4152 and lpd3 [PA4829]) or (PA4150 and acoB [PA4151] and lpd3 [PA4829] and aceF [PA5016])
   Note: PROTEIN_ASSOCIATION: (AceE or ((PA3417 or PA4150) and (PA3416 or AcoB))) and (PA3415 or AceF or PA4152) and (LpdV or Lpd3 or LpdG)
PROTEIN_CLASS: 1.2.1.-
SOURCE: iMO1056
DGR: -8.14
DGR_ERROR: 1.6
KEGG: R00209
METACYC: PYRUVDEH-RXN.c
BIGG: PDH
IMO1056: PDH
KEGG_PATHWAY: null
METACYC_PATHWAY: ANAEROBIC-RESPIRATION|ANARESP1-PWY|Energy-Metabolism|Fermentation|GLYCOLYSIS-TCA-GLYOX-BYPASS|GLYCOLYSIS-VARIANTS|P41-PWY|PWY-5482|PWY-5537|PWY-6886|Pyruvate-Degradation|Respiration|TCA-VARIANTS
MODELSEED_PATHWAY: null
REFERENCES: null

9. Acetoin dehydrogenase (rxn09953), EC 2.3.1.190
   NAD + CoA + ACTN ⇌ NADH + Acetyl-CoA + H+ + Acetaldehyde  (cytosol)
   Genes: PA4150 and acoB [PA4151] and PA4152
   Note: PROTEIN_ASSOCIATION: PA4150 and AcoB and PA4152
PROTEIN_CLASS: 2.3.1.190
SOURCE: Opt208964
DGR: 0.62
DGR_ERROR: 1.6
KEGG: R09524
METACYC: RXN-9718.c.cornexp.ACETOIN
BIGG: null
IMO1056: null
KEGG_PATHWAY: null
METACYC_PATHWAY: Carbohydrates-Degradation|Degradation|PWY-6028
MODELSEED_PATHWAY: null
REFERENCES: null

10. Ethanol:NAD+ oxidoreductase (rxn00543), EC 1.1.1.1, 1.1.1.71
   NAD + Ethanol ⇌ NADH + H+ + Acetaldehyde  (cytosol)
   Genes: (adhC [PA3629]) or (adhA [PA5427])
   Note: PROTEIN_ASSOCIATION: AdhC or AdhA
PROTEIN_CLASS: 1.1.1.1
SOURCE: Opt208964
DGR: 5.78
DGR_ERROR: 1.26
KEGG: R00754
METACYC: ALCOHOL-DEHYDROG-RXN.c|ALCOHOL-DEHYDROGENASE-NADP+-RXN.c.metaexp.ACETALD_ETOH_NAD_NADH
BIGG: ADH1|ADH2|ADH4|ADH5|ALCD1|ALCD2if|ALCD2ir|ALCD2m|ALCD2x|SFA1_2
IMO1056: null
KEGG_PATHWAY: Glycolysis / Gluconeogenesis
METACYC_PATHWAY: Alcohol-Degradation|Biosynthesis|CARBOXYLATES-DEG|Carbohydrates-Biosynthesis|Carbohydrates-Degradation|Degradation|ETOH-ACETYLCOA-ANA-PWY|Energy-Metabolism|Ethanol-Degradation|FERMENTATION-PWY|Fermentation|Other-Degradation|P122-PWY|P161-PWY|P441-

11. Acetaldehyde:NAD+ oxidoreductase (CoA-acetylating) (cytoplasm) (rxn00171), EC 1.2.1.10
   NAD + CoA + Acetaldehyde → NADH + Acetyl-CoA + H+  (cytosol)
   Genes: (PA0219) or (PA0366) or (PA0747) or (PA1027) or (PA1601) or (PA2125) or (PA2217) or (PA2378) or (PA3504) or (PA4073) or (PA4189) or (PA4899) or (PA5312)
   Note: PROTEIN_ASSOCIATION: PA0219 or PA0366 or PA0747 or PA1027 or PA1601 or PA2125 or PA2217 or PA2378 or PA3504 or PA4073 or PA4189 or PA4899 or PA5312
PROTEIN_CLASS: 1.2.1.10
SOURCE: Opt208964
DGR: -4.7
DGR_ERROR: 1.6
KEGG: R00228
METACYC: ACETALD-DEHYDROG-RXN.c
BIGG: ACALD|ACALDi
IMO1056: null
KEGG_PATHWAY: Benzoate degradation|Pyruvate metabolism|Dioxin degradation|Xylene degradation
METACYC_PATHWAY: 2-Aminoethylphosphonate-Degradation|AROMATIC-COMPOUNDS-DEGRADATION|Alcohol-Degradation|Amino-Acid-Biosynthesis|Amino-Acid-Degradation|Benzoate-Degradation|Biosynthesis|CARBOXYLATES-DEG|Catechol-Deg

12. Acetaldehyde:NAD+ oxidoreductase (cytoplasm) (rxn00506), EC 1.2.1.3, 1.2.1.5
   H2O + NAD + Acetaldehyde → NADH + Acetate + 2 H+  (cytosol)
   Genes: (PA0219) or (PA0366) or (PA0747) or (PA1027) or (PA1601) or (PA2125) or (PA2217) or (PA2378) or (PA3504) or (PA4073) or (PA4189) or (PA4899) or (PA5312)
   Note: PROTEIN_ASSOCIATION: PA0219 or PA0366 or PA0747 or PA1027 or PA1601 or PA2125 or PA2217 or PA2378 or PA3504 or PA4073 or PA4189 or PA4899 or PA5312
PROTEIN_CLASS: 1.2.1.10
SOURCE: iMO1056|Opt208964
DGR: -11.99
DGR_ERROR: 1.36
KEGG: R00710
METACYC: ALDEHYDE-DEHYDROGENASE-NADORNOP+-RXN.c.metaexp.ACET_ACETALD_NAD_NADH|RXN66-3.c
BIGG: ALD2|ALD3|ALDD2x|ALDD2xr
IMO1056: ALDD2x
KEGG_PATHWAY: Glycolysis / Gluconeogenesis|Pyruvate metabolism
METACYC_PATHWAY: Alcohol-Degradation|Degradation|Ethanol-Degradation|PWY66-161|PWY66-162|PWY66-21
MODELSEED_PATHWAY: Scenario:Pyruvate metabolism II/ acetyl-CoA, a

13. (R)-Lactate:NAD+ oxidoreductase (rxn00500), EC 1.1.1.28
   NAD + D-Lactate ⇌ NADH + Pyruvate + H+  (cytosol)
   Genes: ldhA [PA0927]
   Note: PROTEIN_ASSOCIATION: LdhA
PROTEIN_CLASS: 1.1.1.28
SOURCE: iMO1056|Opt208964
DGR: 6.22
DGR_ERROR: 1.1
KEGG: R00704
METACYC: DLACTDEHYDROGNAD-RXN.c
BIGG: LDH_D|LDH_Dir
IMO1056: LDH_D
KEGG_PATHWAY: Pyruvate metabolism
METACYC_PATHWAY: ALACAT2-PWY|ALANINE-DEG|Amino-Acid-Degradation|Antibiotic-Resistance|Biosynthesis|Carbohydrates-Degradation|Cell-Structure-Biosynthesis|Cell-Wall-Biosynthesis|Degradation|Detoxification|Energy-Metabolism|FERMENTATION-PWY|Fermentation|P122-PWY|PROPFERM-PWY|PWY-5494|PWY-6454|PWY-6901|Pyruvate-Degradation|Sugars-And-Polysaccharides|Vancomycin-Resistnace|Xylose-Degradat

14. pyruvate oxidase (rxn09167), EC 1.2.2.2, 1.2.5.1
   H2O + Pyruvate + Ubiquinone-8 → CO2 + Acetate + Ubiquinol-8  (cytosol)
   Genes: (PA2108) or (poxB [PA5297])
   Note: PROTEIN_ASSOCIATION: PA2108 or PoxB
PROTEIN_CLASS: 1.2.5.1
SOURCE: Opt208964
DGR: -32.87
DGR_ERROR: 2.79
KEGG: null
METACYC: RXN-11496.c.metaexp.CPD-9956_UBIQUINONE-8
BIGG: POX
IMO1056: POX
KEGG_PATHWAY: null
METACYC_PATHWAY: Electron-Transfer|Energy-Metabolism|PYRUVOX-PWY
MODELSEED_PATHWAY: null
REFERENCES: null

15. Glycolate:NADP+ oxidoreductase (rxn00324), EC 1.1.1.26, 1.1.1.79
   NADPH + Glyoxalate + H+ ⇌ NADP + Glycolate  (cytosol)
   Genes: PA3896
   Note: PROTEIN_ASSOCIATION: PA3896
PROTEIN_CLASS: 1.1.1.79
SOURCE: Opt208964
DGR: 7.68
DGR_ERROR: 1.09
KEGG: R00465
METACYC: GLYOXYLATE-REDUCTASE-NADP+-RXN.c
BIGG: GLYCLTDy|GLYCLTDyr
IMO1056: null
KEGG_PATHWAY: Glyoxylate and dicarboxylate metabolism
METACYC_PATHWAY: null
MODELSEED_PATHWAY: Scenario:Glycolate, glyoxylate interconversions/Phosphoglycolate to Glyoxylate;Scenario:Glycolate, glyoxylate interconversions/Glycoaldehyde to Glyoxylate
REFERENCES: null

16. 3-Phospho-D-glyceroyl phosphate phosphohydrolase (rxn01103), EC 3.6.1.7
   H2O + 1,3-Bisphospho-D-glycerate → Phosphate + 2 H+ + 3-Phosphoglycerate  (cytosol)
   Genes: PA0954
   Note: PROTEIN_ASSOCIATION: PA0954
PROTEIN_CLASS: 3.6.1.7
SOURCE: Opt208964
DGR: 0.08
DGR_ERROR: 0.75
KEGG: R01515
METACYC: null
BIGG: ACYP
IMO1056: null
KEGG_PATHWAY: null
METACYC_PATHWAY: null
MODELSEED_PATHWAY: null
REFERENCES: null

17. alcohol dehydrogenase (ethanol, ubq8) (rxn13804)
   Ethanol + Ubiquinone-8 → Acetaldehyde + Ubiquinol-8  (cytosol)
   Genes: (PA2119) or (PA2158) or (PA2188) or (PA2275) or (adhC [PA3629]) or (PA4097) or (adhA [PA5427])
   Note: PROTEIN_ASSOCIATION: PA2119 or PA2158 or PA2188 or PA2275 or AdhC or PA4097 or AdhA
PROTEIN_CLASS: 1.1.5.5
SOURCE: iMO1056
DGR: 156.88
DGR_ERROR: 4.08465
KEGG: null
METACYC: null
BIGG: null
IMO1056: ALCDUBQ8
KEGG_PATHWAY: null
METACYC_PATHWAY: null
MODELSEED_PATHWAY: null
REFERENCES: null

18. alcohol dehydrogenase, forward rxn (ethanol -> acetaldehyde) (rxn03517), EC 1.1.2.8
   Ethanol + Pyrroloquinoline-quinone → Acetaldehyde + PQQH2  (cytosol)
   Genes: exaA [PA1982]
   Note: PROTEIN_ASSOCIATION: ExaA
PROTEIN_CLASS: 1.1.2.8
SOURCE: Curation
DGR: -9.02
DGR_ERROR: 0.71
KEGG: R05198
METACYC: null
BIGG: ALCDkt
IMO1056: null
KEGG_PATHWAY: Glycolysis / Gluconeogenesis
METACYC_PATHWAY: null
MODELSEED_PATHWAY: null
REFERENCES: null

19. (S)-lactaldehyde:NAD+ oxidoreductase (cytoplasm) (rxn01053), EC 1.2.1.-, 1.2.1.21, 1.2.1.22
   H2O + NAD + L-Lactaldehyde ⇌ NADH + 2 H+ + L-Lactate  (cytosol)
   Genes: (PA0219) or (PA0366) or (PA0747) or (PA1027) or (PA1601) or (PA2125) or (PA2217) or (PA2378) or (PA3504) or (PA4073) or (PA4189) or (PA4899) or (PA5312)
   Note: PROTEIN_ASSOCIATION: PA0219 or PA0366 or PA0747 or PA1027 or PA1601 or PA2125 or PA2217 or PA2378 or PA3504 or PA4073 or PA4189 or PA4899 or PA5312
PROTEIN_CLASS: 1.2.1.22
SOURCE: iMO1056
DGR: -9.8
DGR_ERROR: 1.18
KEGG: R01446
METACYC: ALDEHYDE-DEHYDROGENASE-NADORNOP+-RXN.c.metaexp.L-LACTATE_LACTALD_NAD_NADH|LACTALDDEHYDROG-RXN.c|RXN-12166.c
BIGG: LCAD|LCADi|LCADm
IMO1056: LCAD
KEGG_PATHWAY: Pyruvate metabolism
METACYC_PATHWAY: Aldehyde-Degradation|Carbohydrates-Degradation|Degradation|Detoxification|Energy-Metabolism|FUC-RHAMCAT-PWY|L-rhamnose-Degradation|Lactaldehyde-Degradation|METHGLYUT-PW

20. (S)-Lactate:ferricytochrome-c 2-oxidoreductase (rxn00145), EC 1.1.2.3
   2 Cytochrome c3+ + L-Lactate → Pyruvate + 2 H+ + 2 Cytochrome c2+  (cytosol)
   Genes: (lldA [PA2382]) or (lldD [PA4771])
   Note: PROTEIN_ASSOCIATION: LldA or LldD
PROTEIN_CLASS: 1.1.2.3
SOURCE: Opt208964
DGR: -8.58
DGR_ERROR: 0.32
KEGG: R00196
METACYC: null
BIGG: L-LACD|L-LACDm|L_LACD
IMO1056: null
KEGG_PATHWAY: Pyruvate metabolism
METACYC_PATHWAY: null
MODELSEED_PATHWAY: Scenario:Lactate utilization/Lactate to Pyruvate
REFERENCES: null

21. L-Lactate dehydrogenase (ubiquinone) (rxn08792), EC 1.1.2.3
   L-Lactate + Ubiquinone-8 → Pyruvate + Ubiquinol-8  (cytosol)
   Genes: (lldA [PA2382]) or (lldD [PA4771])
   Note: PROTEIN_ASSOCIATION: LldA or LldD
PROTEIN_CLASS: 1.1.2.3
SOURCE: Opt208964
DGR: -11.22
DGR_ERROR: 2.64
KEGG: null
METACYC: L-LACTDEHYDROGFMN-RXN.c.chlamyexp.CPD-9956_UBIQUINONE-8
BIGG: L-LACD2|L_LACD2
IMO1056: L-LACD2
KEGG_PATHWAY: null
METACYC_PATHWAY: null
MODELSEED_PATHWAY: null
REFERENCES: null

22. L-Lactate dehydrogenase (menaquinone) (rxn08793), EC 1.1.2.3
   L-Lactate + Menaquinone 8 → Pyruvate + Menaquinol 8  (cytosol)
   Genes: (lldA [PA2382]) or (lldD [PA4771])
   Note: PROTEIN_ASSOCIATION: LldA or LldD
PROTEIN_CLASS: 1.1.2.3
SOURCE: Opt208964
DGR: 153.23
DGR_ERROR: 4.2
KEGG: null
METACYC: null
BIGG: L-LACD3|L_LACD3
IMO1056: null
KEGG_PATHWAY: null
METACYC_PATHWAY: null
MODELSEED_PATHWAY: null
REFERENCES: null

23. Lactamidase (rxn99818)
   H2O + D,L-lactamide → NH3 + L-Lactate  (cytosol)
   Genes: (PA0202) or (PA0704) or (amiE [PA3366]) or (PA4163) or (PA4342)
   Note: PROTEIN_ASSOCIATION: PA0202 or PA0704 or AmiE or PA4163 or PA4342
PROTEIN_CLASS: 3.5.1.4
SOURCE: Curation
DGR: 0
DGR_ERROR: 2
KEGG: null
METACYC: null
BIGG: null
IMO1056: null
KEGG_PATHWAY: null
METACYC_PATHWAY: null
MODELSEED_PATHWAY: null
REFERENCES: null

24. S-(2-Hydroxyacyl)glutathione hydrolase (rxn01274), EC 3.1.2.6
   H2O + (R)-S-Lactoylglutathione → GSH + H+ + D-Lactate  (cytosol)
   Genes: PA1813
   Note: PROTEIN_ASSOCIATION: PA1813
PROTEIN_CLASS: 3.1.2.6
SOURCE: Opt208964
DGR: -5.76
DGR_ERROR: 1.21
KEGG: R01736
METACYC: GLYOXII-RXN.c
BIGG: GLYOX
IMO1056: null
KEGG_PATHWAY: Pyruvate metabolism
METACYC_PATHWAY: Aldehyde-Degradation|Degradation|Detoxification|METHGLYUT-PWY|Methylglyoxal-Detoxification|PWY-5386
MODELSEED_PATHWAY: Scenario:Methylglyoxal Metabolism/GlyceroneP to Methylglyoxal;Scenario:Methylglyoxal Metabolism/Methylglyoxal to Lactate
REFERENCES: null

25. (R)-S-Lactoylglutathione methylglyoxal-lyase (isomerizing) (rxn01834), EC 4.4.1.5
   GSH + 2-Oxopropanal ⇌ (R)-S-Lactoylglutathione  (cytosol)
   Genes: (gloA2 [PA0710]) or (gloA1 [PA3524]) or (gloA3 [PA5111])
   Note: PROTEIN_ASSOCIATION: GloA2 or GloA1 or GloA3
PROTEIN_CLASS: 4.4.1.5
SOURCE: iMO1056|Opt208964
DGR: 10.27
DGR_ERROR: 1.12
KEGG: R02530
METACYC: GLYOXI-RXN.c
BIGG: GLO1|LGTHL
IMO1056: LGTHL
KEGG_PATHWAY: Pyruvate metabolism
METACYC_PATHWAY: Aldehyde-Degradation|Degradation|Detoxification|METHGLYUT-PWY|Methylglyoxal-Detoxification|PWY-5386
MODELSEED_PATHWAY: Scenario:Methylglyoxal Metabolism/GlyceroneP to Methylglyoxal;Scenario:Methylglyoxal Metabolism/Methylglyoxal to Lactate
REFERENCES: null

Genes: lldA, lldD, ppsA, lpdG, PA3415, aceE, PA4152, aceF, lpdV, lpd3, PA3416, PA3417, PA4150, acoB, PA5046, PA4872, acsA, PA2555, PA3568, acsB, PA0954, ppc, PA3896, glcB, ldhA, adhC, adhA, PA1813, gloA2, gloA1, gloA3, PA2108, poxB, PA2119, PA2158, PA2188, PA2275, PA4097, exaA, PA0219, PA0366, PA0747, PA1027, PA1601, PA2125, PA2217, PA2378, PA3504, PA4073, PA4189, PA4899, PA5312, PA0202, PA0704, amiE, PA4163, PA4342